One subsystem of modelKMX_BGL (edkerk/pcSecYeastSpecies), a genome-scale metabolic model of an organism or community that the file does not name: 21465 reactions and 269 genes (part 30 of 97).
The model file names no subsystems; reactions are grouped by the subsystem or pathway that their identifiers have in BiGG, VMH, KEGG or MetaCyc, so a group may be only a fragment of its pathway.

4488. KLMA 70382 cycle accumulation sec acc kar2p complex
   160 H2O[endoplasmic reticulum] + 160 ATP [endoplasmic reticulum] + KLMA_70382_misf2 [endoplasmic reticulum] => 160 H+[endoplasmic reticulum] + 160 phosphate [endoplasmic reticulum] + 160 ADP [endoplasmic reticulum] + KLMA_70382_misfolding_acc [endoplasmic reticulum]

4489. KLMA_70382_COPII_TransM_ERGL1B_sec_Sec12p_Sar1p_Sec23p_Sec24p_Bet1p_Bos1p_complex Pre budding complex forming for soluble proteins
   H2O[endoplasmic reticulum] + GTP [endoplasmic reticulum] + KLMA_70382 [endoplasmic reticulum] => H+[endoplasmic reticulum] + GDP [endoplasmic reticulum] + phosphate [endoplasmic reticulum] + KLMA_70382_COP_coated [endoplasmic reticulum]

4490. KLMA_70382_COPII_common_ERGLA_Sec12p_Sar1p_Sec23p_Sec24p_Erv29p COPII formation
   KLMA_70382_COP_coated [endoplasmic reticulum] => KLMA 70382 COP coated [cytoplasm]

4491. KLMA_70382_COPII_common_ERGLA_Ypt1p_Uso1p_bug1p_Bet3p_Bet5p_Trs20p_Trs23p_Trs31p_Trs33p COPII fusion
   H2O [cytoplasm] + GTP [cytoplasm] + KLMA 70382 COP coated [cytoplasm] => H+ [cytoplasm] + phosphate [cytoplasm] + GDP [cytoplasm] + KLMA_70382[Golgi] [Golgi]

4492. KLMA 70383 ERAD misfold sec Kar2p complex
   16 H2O[endoplasmic reticulum] + 16 ATP [endoplasmic reticulum] + KLMA_70383 [endoplasmic reticulum] => 16 H+[endoplasmic reticulum] + 16 phosphate [endoplasmic reticulum] + 16 ADP [endoplasmic reticulum] + KLMA_70383_misf [endoplasmic reticulum]

4493. KLMA 70383 cycle accumulation sec acc kar2p complex
   160 H2O[endoplasmic reticulum] + 160 ATP [endoplasmic reticulum] + KLMA_70383_misf2 [endoplasmic reticulum] => 160 H+[endoplasmic reticulum] + 160 phosphate [endoplasmic reticulum] + 160 ADP [endoplasmic reticulum] + KLMA_70383_misfolding_acc [endoplasmic reticulum]

4494. KLMA_70383_COPII_TransM_ERGL1B_sec_Sec12p_Sar1p_Sec23p_Sec24p_Bet1p_Bos1p_complex Pre budding complex forming for soluble proteins
   H2O[endoplasmic reticulum] + GTP [endoplasmic reticulum] + KLMA_70383 [endoplasmic reticulum] => H+[endoplasmic reticulum] + GDP [endoplasmic reticulum] + phosphate [endoplasmic reticulum] + KLMA_70383_COP_coated [endoplasmic reticulum]

4495. KLMA_70383_COPII_common_ERGLA_Sec12p_Sar1p_Sec23p_Sec24p_Erv29p COPII formation
   KLMA_70383_COP_coated [endoplasmic reticulum] => KLMA 70383 COP coated [cytoplasm]

4496. KLMA_70383_COPII_common_ERGLA_Ypt1p_Uso1p_bug1p_Bet3p_Bet5p_Trs20p_Trs23p_Trs31p_Trs33p COPII fusion
   H2O [cytoplasm] + GTP [cytoplasm] + KLMA 70383 COP coated [cytoplasm] => H+ [cytoplasm] + phosphate [cytoplasm] + GDP [cytoplasm] + KLMA_70383[Golgi] [Golgi]

4497. KLMA 70384 ERAD misfold sec Kar2p complex
   14 H2O[endoplasmic reticulum] + 14 ATP [endoplasmic reticulum] + KLMA_70384 [endoplasmic reticulum] => 14 H+[endoplasmic reticulum] + 14 phosphate [endoplasmic reticulum] + 14 ADP [endoplasmic reticulum] + KLMA_70384_misf [endoplasmic reticulum]

4498. KLMA 70384 cycle accumulation sec acc kar2p complex
   140 H2O[endoplasmic reticulum] + 140 ATP [endoplasmic reticulum] + KLMA_70384_misf2 [endoplasmic reticulum] => 140 H+[endoplasmic reticulum] + 140 phosphate [endoplasmic reticulum] + 140 ADP [endoplasmic reticulum] + KLMA_70384_misfolding_acc [endoplasmic reticulum]

4499. KLMA_70384_COPII_TransM_ERGL1B_sec_Sec12p_Sar1p_Sec23p_Sec24p_Bet1p_Bos1p_complex Pre budding complex forming for soluble proteins
   H2O[endoplasmic reticulum] + GTP [endoplasmic reticulum] + KLMA_70384 [endoplasmic reticulum] => H+[endoplasmic reticulum] + GDP [endoplasmic reticulum] + phosphate [endoplasmic reticulum] + KLMA_70384_COP_coated [endoplasmic reticulum]

4500. KLMA_70384_COPII_common_ERGLA_Sec12p_Sar1p_Sec23p_Sec24p_Erv29p COPII formation
   KLMA_70384_COP_coated [endoplasmic reticulum] => KLMA 70384 COP coated [cytoplasm]

4501. KLMA_70384_COPII_common_ERGLA_Ypt1p_Uso1p_bug1p_Bet3p_Bet5p_Trs20p_Trs23p_Trs31p_Trs33p COPII fusion
   H2O [cytoplasm] + GTP [cytoplasm] + KLMA 70384 COP coated [cytoplasm] => H+ [cytoplasm] + phosphate [cytoplasm] + GDP [cytoplasm] + KLMA_70384[Golgi] [Golgi]

4502. KLMA_70427_ERNG_FLI_NG_Cwh41p_complex ER Glycan trimming I
   3 H2O[endoplasmic reticulum] + KLMA_70427_G3M9 [endoplasmic reticulum] => 3 D-glucose[endoplasmic reticulum] + KLMA_70427_G2M9 [endoplasmic reticulum]

4503. KLMA_70427_ERNG_FLII_NG_Rot2p_complex ER Glycan trimming II
   3 H2O[endoplasmic reticulum] + KLMA_70427_G2M9 [endoplasmic reticulum] => 3 D-glucose[endoplasmic reticulum] + KLMA_70427_G1M9 [endoplasmic reticulum]

4504. KLMA_70427_ERNG_FLIII_NG_Rot2p_complex ER Glycan trimming III
   3 H2O[endoplasmic reticulum] + KLMA_70427_G1M9 [endoplasmic reticulum] => 3 D-glucose[endoplasmic reticulum] + KLMA_70427_M9 [endoplasmic reticulum]

4505. KLMA_70427_ERNG_FLIV_NG_Mns1p_complex ER demanosylation I
   3 H2O[endoplasmic reticulum] + KLMA_70427_M9 [endoplasmic reticulum] => 3 D-mannose [endoplasmic reticulum] + KLMA_70427_M8 [endoplasmic reticulum]

4506. KLMA_70427_M8_COPII_TransM_ERGL1B_sec_Sec12p_Sar1p_Sec23p_Sec24p_Bet1p_Bos1p_complex Pre budding complex forming for soluble proteins
   H2O[endoplasmic reticulum] + GTP [endoplasmic reticulum] + KLMA_70427_M8 [endoplasmic reticulum] => H+[endoplasmic reticulum] + GDP [endoplasmic reticulum] + phosphate [endoplasmic reticulum] + KLMA_70427_M8_COP_coated [endoplasmic reticulum]

4507. KLMA_70427_M8_COPII_common_ERGLA_Sec12p_Sar1p_Sec23p_Sec24p_Erv29p COPII formation
   KLMA_70427_M8_COP_coated [endoplasmic reticulum] => KLMA 70427 M8 COP coated [cytoplasm]

4508. KLMA_70427_M8_COPII_common_ERGLA_Ypt1p_Uso1p_bug1p_Bet3p_Bet5p_Trs20p_Trs23p_Trs31p_Trs33p COPII fusion
   H2O [cytoplasm] + GTP [cytoplasm] + KLMA 70427 M8 COP coated [cytoplasm] => H+ [cytoplasm] + phosphate [cytoplasm] + GDP [cytoplasm] + KLMA 70427 M8[Golgi] [Golgi]

4509. KLMA 70427 M9 ERAD misfold sec Kar2p complex
   10 H2O[endoplasmic reticulum] + 10 ATP [endoplasmic reticulum] + KLMA_70427_M9 [endoplasmic reticulum] => 10 H+[endoplasmic reticulum] + 10 phosphate [endoplasmic reticulum] + 10 ADP [endoplasmic reticulum] + KLMA_70427_M9_misf [endoplasmic reticulum]

4510. KLMA_60037_GPI_the luminal part of the protein is attached to a GPI anchor via a phosphoethanolaminethe luminal part of the protein is attached to a GPI anchor via a phosphoethanolamine_GPIR_complex
   6-O-2-O-((2-aminoethyl)phosphoryl)-alpha-D-mannosyl-(1-2)-{alpha-D-mannosyl-2-O-((2-aminoethyl)phosphoryl)-(1-2)-alpha-D-mannosyl-(1-6)-2-O-((2-aminoethyl)phosphoryl)-alpha-D-mannosyl-(1-4)-alpha-D-glucosaminyl}-O-acyl-1-phosphatidyl-1D-myo-inositol [endoplasmic reticulum] + KLMA_60037 [endoplasmic reticulum] => H2O[endoplasmic reticulum] + KLMA_60037_GPI_G1 [endoplasmic reticulum]

4511. KLMA_60037_GPI_removes the acyl chain from the inositol_Bst1p
   KLMA_60037_GPI_G1 [endoplasmic reticulum] => palmitate [endoplasmic reticulum membrane] + KLMA_60037_GPI_G2 [endoplasmic reticulum]

4512. KLMA_70427_M9_ER demanosylation_s_ERAD3A_sec_Mns1p_complex
   3 H2O[endoplasmic reticulum] + KLMA_70427_M9_misf_G1 [endoplasmic reticulum] => 3 D-mannose [endoplasmic reticulum] + KLMA_70427_M9_misf_G2 [endoplasmic reticulum]

4513. KLMA_70427_M9_ERNG_FL_NG_Htm1p_Pdi1P complex ER demanosylation
   3 H2O[endoplasmic reticulum] + KLMA_70427_M9_misf_G2 [endoplasmic reticulum] => 3 D-mannose [endoplasmic reticulum] + KLMA_70427_M9_misf_G3 [endoplasmic reticulum]

4514. KLMA 70427 M9 cycle accumulation sec acc kar2p complex
   100 H2O[endoplasmic reticulum] + 100 ATP [endoplasmic reticulum] + KLMA_70427_M9_misf2 [endoplasmic reticulum] => 100 H+[endoplasmic reticulum] + 100 phosphate [endoplasmic reticulum] + 100 ADP [endoplasmic reticulum] + KLMA_70427_M9_misfolding_acc [endoplasmic reticulum]

4515. KLMA 70436 ERAD misfold sec Kar2p complex
   18 H2O[endoplasmic reticulum] + 18 ATP [endoplasmic reticulum] + KLMA_70436 [endoplasmic reticulum] => 18 H+[endoplasmic reticulum] + 18 phosphate [endoplasmic reticulum] + 18 ADP [endoplasmic reticulum] + KLMA_70436_misf [endoplasmic reticulum]

4516. KLMA 70436 cycle accumulation sec acc kar2p complex
   180 H2O[endoplasmic reticulum] + 180 ATP [endoplasmic reticulum] + KLMA_70436_misf2 [endoplasmic reticulum] => 180 H+[endoplasmic reticulum] + 180 phosphate [endoplasmic reticulum] + 180 ADP [endoplasmic reticulum] + KLMA_70436_misfolding_acc [endoplasmic reticulum]

4517. KLMA_70436_COPII_TransM_ERGL1B_sec_Sec12p_Sar1p_Sec23p_Sec24p_Bet1p_Bos1p_complex Pre budding complex forming for soluble proteins
   H2O[endoplasmic reticulum] + GTP [endoplasmic reticulum] + KLMA_70436 [endoplasmic reticulum] => H+[endoplasmic reticulum] + GDP [endoplasmic reticulum] + phosphate [endoplasmic reticulum] + KLMA_70436_COP_coated [endoplasmic reticulum]

4518. KLMA_70436_COPII_common_ERGLA_Sec12p_Sar1p_Sec23p_Sec24p_Erv29p COPII formation
   KLMA_70436_COP_coated [endoplasmic reticulum] => KLMA 70436 COP coated [cytoplasm]

4519. KLMA_70436_COPII_common_ERGLA_Ypt1p_Uso1p_bug1p_Bet3p_Bet5p_Trs20p_Trs23p_Trs31p_Trs33p COPII fusion
   H2O [cytoplasm] + GTP [cytoplasm] + KLMA 70436 COP coated [cytoplasm] => H+ [cytoplasm] + phosphate [cytoplasm] + GDP [cytoplasm] + KLMA_70436[Golgi] [Golgi]

4520. KLMA 70455 ERAD misfold sec Kar2p complex
   7 H2O[endoplasmic reticulum] + 7 ATP [endoplasmic reticulum] + KLMA_70455 [endoplasmic reticulum] => 7 H+[endoplasmic reticulum] + 7 phosphate [endoplasmic reticulum] + 7 ADP [endoplasmic reticulum] + KLMA_70455_misf [endoplasmic reticulum]

4521. KLMA 70455 cycle accumulation sec acc kar2p complex
   70 H2O[endoplasmic reticulum] + 70 ATP [endoplasmic reticulum] + KLMA_70455_misf2 [endoplasmic reticulum] => 70 H+[endoplasmic reticulum] + 70 phosphate [endoplasmic reticulum] + 70 ADP [endoplasmic reticulum] + KLMA_70455_misfolding_acc [endoplasmic reticulum]

4522. KLMA_70455_COPII_TransM_ERGL1B_sec_Sec12p_Sar1p_Sec23p_Sec24p_Bet1p_Bos1p_complex Pre budding complex forming for soluble proteins
   H2O[endoplasmic reticulum] + GTP [endoplasmic reticulum] + KLMA_70455 [endoplasmic reticulum] => H+[endoplasmic reticulum] + GDP [endoplasmic reticulum] + phosphate [endoplasmic reticulum] + KLMA_70455_COP_coated [endoplasmic reticulum]

4523. KLMA_70455_COPII_common_ERGLA_Sec12p_Sar1p_Sec23p_Sec24p_Erv29p COPII formation
   KLMA_70455_COP_coated [endoplasmic reticulum] => KLMA 70455 COP coated [cytoplasm]

4524. KLMA_70455_COPII_common_ERGLA_Ypt1p_Uso1p_bug1p_Bet3p_Bet5p_Trs20p_Trs23p_Trs31p_Trs33p COPII fusion
   H2O [cytoplasm] + GTP [cytoplasm] + KLMA 70455 COP coated [cytoplasm] => H+ [cytoplasm] + phosphate [cytoplasm] + GDP [cytoplasm] + KLMA_70455[Golgi] [Golgi]

4525. KLMA_70456_ERNG_FLI_NG_Cwh41p_complex ER Glycan trimming I
   5 H2O[endoplasmic reticulum] + KLMA_70456_G3M9 [endoplasmic reticulum] => 5 D-glucose[endoplasmic reticulum] + KLMA_70456_G2M9 [endoplasmic reticulum]

4526. KLMA_70456_ERNG_FLII_NG_Rot2p_complex ER Glycan trimming II
   5 H2O[endoplasmic reticulum] + KLMA_70456_G2M9 [endoplasmic reticulum] => 5 D-glucose[endoplasmic reticulum] + KLMA_70456_G1M9 [endoplasmic reticulum]

4527. KLMA_70456_ERNG_FLIII_NG_Rot2p_complex ER Glycan trimming III
   5 H2O[endoplasmic reticulum] + KLMA_70456_G1M9 [endoplasmic reticulum] => 5 D-glucose[endoplasmic reticulum] + KLMA_70456_M9 [endoplasmic reticulum]

4528. KLMA_70456_ERNG_FLIV_NG_Mns1p_complex ER demanosylation I
   5 H2O[endoplasmic reticulum] + KLMA_70456_M9 [endoplasmic reticulum] => 5 D-mannose [endoplasmic reticulum] + KLMA_70456_M8 [endoplasmic reticulum]

4529. KLMA_70456_M8_COPII_TransM_ERGL1B_sec_Sec12p_Sar1p_Sec23p_Sec24p_Bet1p_Bos1p_complex Pre budding complex forming for soluble proteins
   H2O[endoplasmic reticulum] + GTP [endoplasmic reticulum] + KLMA_70456_M8 [endoplasmic reticulum] => H+[endoplasmic reticulum] + GDP [endoplasmic reticulum] + phosphate [endoplasmic reticulum] + KLMA_70456_M8_COP_coated [endoplasmic reticulum]

4530. KLMA_70456_M8_COPII_common_ERGLA_Sec12p_Sar1p_Sec23p_Sec24p_Erv29p COPII formation
   KLMA_70456_M8_COP_coated [endoplasmic reticulum] => KLMA 70456 M8 COP coated [cytoplasm]

4531. KLMA_70456_M8_COPII_common_ERGLA_Ypt1p_Uso1p_bug1p_Bet3p_Bet5p_Trs20p_Trs23p_Trs31p_Trs33p COPII fusion
   H2O [cytoplasm] + GTP [cytoplasm] + KLMA 70456 M8 COP coated [cytoplasm] => H+ [cytoplasm] + phosphate [cytoplasm] + GDP [cytoplasm] + KLMA 70456 M8[Golgi] [Golgi]

4532. KLMA 70456 M9 ERAD misfold sec Kar2p complex
   18 H2O[endoplasmic reticulum] + 18 ATP [endoplasmic reticulum] + KLMA_70456_M9 [endoplasmic reticulum] => 18 H+[endoplasmic reticulum] + 18 phosphate [endoplasmic reticulum] + 18 ADP [endoplasmic reticulum] + KLMA_70456_M9_misf [endoplasmic reticulum]

4533. KLMA_70456_M9_ER demanosylation_s_ERAD3A_sec_Mns1p_complex
   5 H2O[endoplasmic reticulum] + KLMA_70456_M9_misf_G1 [endoplasmic reticulum] => 5 D-mannose [endoplasmic reticulum] + KLMA_70456_M9_misf_G2 [endoplasmic reticulum]

4534. KLMA_70456_M9_ERNG_FL_NG_Htm1p_Pdi1P complex ER demanosylation
   5 H2O[endoplasmic reticulum] + KLMA_70456_M9_misf_G2 [endoplasmic reticulum] => 5 D-mannose [endoplasmic reticulum] + KLMA_70456_M9_misf_G3 [endoplasmic reticulum]

4535. KLMA 70456 M9 cycle accumulation sec acc kar2p complex
   180 H2O[endoplasmic reticulum] + 180 ATP [endoplasmic reticulum] + KLMA_70456_M9_misf2 [endoplasmic reticulum] => 180 H+[endoplasmic reticulum] + 180 phosphate [endoplasmic reticulum] + 180 ADP [endoplasmic reticulum] + KLMA_70456_M9_misfolding_acc [endoplasmic reticulum]

4536. KLMA 70459 ERAD misfold sec Kar2p complex
   12 H2O[endoplasmic reticulum] + 12 ATP [endoplasmic reticulum] + KLMA_70459 [endoplasmic reticulum] => 12 H+[endoplasmic reticulum] + 12 phosphate [endoplasmic reticulum] + 12 ADP [endoplasmic reticulum] + KLMA_70459_misf [endoplasmic reticulum]

4537. KLMA 70459 cycle accumulation sec acc kar2p complex
   120 H2O[endoplasmic reticulum] + 120 ATP [endoplasmic reticulum] + KLMA_70459_misf2 [endoplasmic reticulum] => 120 H+[endoplasmic reticulum] + 120 phosphate [endoplasmic reticulum] + 120 ADP [endoplasmic reticulum] + KLMA_70459_misfolding_acc [endoplasmic reticulum]

4538. KLMA_70459_COPII_TransM_ERGL1B_sec_Sec12p_Sar1p_Sec23p_Sec24p_Bet1p_Bos1p_complex Pre budding complex forming for soluble proteins
   H2O[endoplasmic reticulum] + GTP [endoplasmic reticulum] + KLMA_70459 [endoplasmic reticulum] => H+[endoplasmic reticulum] + GDP [endoplasmic reticulum] + phosphate [endoplasmic reticulum] + KLMA_70459_COP_coated [endoplasmic reticulum]

4539. KLMA_70459_COPII_common_ERGLA_Sec12p_Sar1p_Sec23p_Sec24p_Erv29p COPII formation
   KLMA_70459_COP_coated [endoplasmic reticulum] => KLMA 70459 COP coated [cytoplasm]

4540. KLMA_70459_COPII_common_ERGLA_Ypt1p_Uso1p_bug1p_Bet3p_Bet5p_Trs20p_Trs23p_Trs31p_Trs33p COPII fusion
   H2O [cytoplasm] + GTP [cytoplasm] + KLMA 70459 COP coated [cytoplasm] => H+ [cytoplasm] + phosphate [cytoplasm] + GDP [cytoplasm] + KLMA_70459[Golgi] [Golgi]

4541. KLMA 70462 ERAD misfold sec Kar2p complex
   13 H2O[endoplasmic reticulum] + 13 ATP [endoplasmic reticulum] + KLMA_70462 [endoplasmic reticulum] => 13 H+[endoplasmic reticulum] + 13 phosphate [endoplasmic reticulum] + 13 ADP [endoplasmic reticulum] + KLMA_70462_misf [endoplasmic reticulum]

4542. KLMA 70462 cycle accumulation sec acc kar2p complex
   130 H2O[endoplasmic reticulum] + 130 ATP [endoplasmic reticulum] + KLMA_70462_misf2 [endoplasmic reticulum] => 130 H+[endoplasmic reticulum] + 130 phosphate [endoplasmic reticulum] + 130 ADP [endoplasmic reticulum] + KLMA_70462_misfolding_acc [endoplasmic reticulum]

4543. KLMA_70462_COPII_TransM_ERGL1B_sec_Sec12p_Sar1p_Sec23p_Sec24p_Bet1p_Bos1p_complex Pre budding complex forming for soluble proteins
   H2O[endoplasmic reticulum] + GTP [endoplasmic reticulum] + KLMA_70462 [endoplasmic reticulum] => H+[endoplasmic reticulum] + GDP [endoplasmic reticulum] + phosphate [endoplasmic reticulum] + KLMA_70462_COP_coated [endoplasmic reticulum]

4544. KLMA_70462_COPII_common_ERGLA_Sec12p_Sar1p_Sec23p_Sec24p_Erv29p COPII formation
   KLMA_70462_COP_coated [endoplasmic reticulum] => KLMA 70462 COP coated [cytoplasm]

4545. KLMA_70462_COPII_common_ERGLA_Ypt1p_Uso1p_bug1p_Bet3p_Bet5p_Trs20p_Trs23p_Trs31p_Trs33p COPII fusion
   H2O [cytoplasm] + GTP [cytoplasm] + KLMA 70462 COP coated [cytoplasm] => H+ [cytoplasm] + phosphate [cytoplasm] + GDP [cytoplasm] + KLMA_70462[Golgi] [Golgi]

4546. KLMA_80005_ERNG_FLI_NG_Cwh41p_complex ER Glycan trimming I
   H2O[endoplasmic reticulum] + KLMA_80005_G3M9 [endoplasmic reticulum] => D-glucose[endoplasmic reticulum] + KLMA_80005_G2M9 [endoplasmic reticulum]

4547. KLMA_80005_ERNG_FLII_NG_Rot2p_complex ER Glycan trimming II
   H2O[endoplasmic reticulum] + KLMA_80005_G2M9 [endoplasmic reticulum] => D-glucose[endoplasmic reticulum] + KLMA_80005_G1M9 [endoplasmic reticulum]

4548. KLMA_80005_ERNG_FLIII_NG_Rot2p_complex ER Glycan trimming III
   H2O[endoplasmic reticulum] + KLMA_80005_G1M9 [endoplasmic reticulum] => D-glucose[endoplasmic reticulum] + KLMA_80005_M9 [endoplasmic reticulum]

4549. KLMA_80005_ERNG_FLIV_NG_Mns1p_complex ER demanosylation I
   H2O[endoplasmic reticulum] + KLMA_80005_M9 [endoplasmic reticulum] => D-mannose [endoplasmic reticulum] + KLMA_80005_M8 [endoplasmic reticulum]

4550. KLMA_80005_M8_COPII_TransM_ERGL1B_sec_Sec12p_Sar1p_Sec23p_Sec24p_Bet1p_Bos1p_complex Pre budding complex forming for soluble proteins
   H2O[endoplasmic reticulum] + GTP [endoplasmic reticulum] + KLMA_80005_M8 [endoplasmic reticulum] => H+[endoplasmic reticulum] + GDP [endoplasmic reticulum] + phosphate [endoplasmic reticulum] + KLMA_80005_M8_COP_coated [endoplasmic reticulum]

4551. KLMA_80005_M8_COPII_common_ERGLA_Sec12p_Sar1p_Sec23p_Sec24p_Erv29p COPII formation
   KLMA_80005_M8_COP_coated [endoplasmic reticulum] => KLMA 80005 M8 COP coated [cytoplasm]

4552. KLMA_80005_M8_COPII_common_ERGLA_Ypt1p_Uso1p_bug1p_Bet3p_Bet5p_Trs20p_Trs23p_Trs31p_Trs33p COPII fusion
   H2O [cytoplasm] + GTP [cytoplasm] + KLMA 80005 M8 COP coated [cytoplasm] => H+ [cytoplasm] + phosphate [cytoplasm] + GDP [cytoplasm] + KLMA 80005 M8[Golgi] [Golgi]

4553. KLMA 80005 M9 ERAD misfold sec Kar2p complex
   11 H2O[endoplasmic reticulum] + 11 ATP [endoplasmic reticulum] + KLMA_80005_M9 [endoplasmic reticulum] => 11 H+[endoplasmic reticulum] + 11 phosphate [endoplasmic reticulum] + 11 ADP [endoplasmic reticulum] + KLMA_80005_M9_misf [endoplasmic reticulum]

4554. KLMA_80005_M9_ER demanosylation_s_ERAD3A_sec_Mns1p_complex
   H2O[endoplasmic reticulum] + KLMA_80005_M9_misf_G1 [endoplasmic reticulum] => D-mannose [endoplasmic reticulum] + KLMA_80005_M9_misf_G2 [endoplasmic reticulum]

4555. KLMA_80005_M9_ERNG_FL_NG_Htm1p_Pdi1P complex ER demanosylation
   H2O[endoplasmic reticulum] + KLMA_80005_M9_misf_G2 [endoplasmic reticulum] => D-mannose [endoplasmic reticulum] + KLMA_80005_M9_misf_G3 [endoplasmic reticulum]

4556. KLMA 80005 M9 cycle accumulation sec acc kar2p complex
   110 H2O[endoplasmic reticulum] + 110 ATP [endoplasmic reticulum] + KLMA_80005_M9_misf2 [endoplasmic reticulum] => 110 H+[endoplasmic reticulum] + 110 phosphate [endoplasmic reticulum] + 110 ADP [endoplasmic reticulum] + KLMA_80005_M9_misfolding_acc [endoplasmic reticulum]

4557. KLMA 80006 ERAD misfold sec Kar2p complex
   14 H2O[endoplasmic reticulum] + 14 ATP [endoplasmic reticulum] + KLMA_80006 [endoplasmic reticulum] => 14 H+[endoplasmic reticulum] + 14 phosphate [endoplasmic reticulum] + 14 ADP [endoplasmic reticulum] + KLMA_80006_misf [endoplasmic reticulum]

4558. KLMA 80006 cycle accumulation sec acc kar2p complex
   140 H2O[endoplasmic reticulum] + 140 ATP [endoplasmic reticulum] + KLMA_80006_misf2 [endoplasmic reticulum] => 140 H+[endoplasmic reticulum] + 140 phosphate [endoplasmic reticulum] + 140 ADP [endoplasmic reticulum] + KLMA_80006_misfolding_acc [endoplasmic reticulum]

4559. KLMA_80006_COPII_TransM_ERGL1B_sec_Sec12p_Sar1p_Sec23p_Sec24p_Bet1p_Bos1p_complex Pre budding complex forming for soluble proteins
   H2O[endoplasmic reticulum] + GTP [endoplasmic reticulum] + KLMA_80006 [endoplasmic reticulum] => H+[endoplasmic reticulum] + GDP [endoplasmic reticulum] + phosphate [endoplasmic reticulum] + KLMA_80006_COP_coated [endoplasmic reticulum]

4560. KLMA_80006_COPII_common_ERGLA_Sec12p_Sar1p_Sec23p_Sec24p_Erv29p COPII formation
   KLMA_80006_COP_coated [endoplasmic reticulum] => KLMA 80006 COP coated [cytoplasm]

4561. KLMA_80006_COPII_common_ERGLA_Ypt1p_Uso1p_bug1p_Bet3p_Bet5p_Trs20p_Trs23p_Trs31p_Trs33p COPII fusion
   H2O [cytoplasm] + GTP [cytoplasm] + KLMA 80006 COP coated [cytoplasm] => H+ [cytoplasm] + phosphate [cytoplasm] + GDP [cytoplasm] + KLMA_80006[Golgi] [Golgi]

4562. KLMA 80007 ERAD misfold sec Kar2p complex
   14 H2O[endoplasmic reticulum] + 14 ATP [endoplasmic reticulum] + KLMA_80007 [endoplasmic reticulum] => 14 H+[endoplasmic reticulum] + 14 phosphate [endoplasmic reticulum] + 14 ADP [endoplasmic reticulum] + KLMA_80007_misf [endoplasmic reticulum]

4563. KLMA 80007 cycle accumulation sec acc kar2p complex
   140 H2O[endoplasmic reticulum] + 140 ATP [endoplasmic reticulum] + KLMA_80007_misf2 [endoplasmic reticulum] => 140 H+[endoplasmic reticulum] + 140 phosphate [endoplasmic reticulum] + 140 ADP [endoplasmic reticulum] + KLMA_80007_misfolding_acc [endoplasmic reticulum]

4564. KLMA_80007_COPII_TransM_ERGL1B_sec_Sec12p_Sar1p_Sec23p_Sec24p_Bet1p_Bos1p_complex Pre budding complex forming for soluble proteins
   H2O[endoplasmic reticulum] + GTP [endoplasmic reticulum] + KLMA_80007 [endoplasmic reticulum] => H+[endoplasmic reticulum] + GDP [endoplasmic reticulum] + phosphate [endoplasmic reticulum] + KLMA_80007_COP_coated [endoplasmic reticulum]

4565. KLMA_80007_COPII_common_ERGLA_Sec12p_Sar1p_Sec23p_Sec24p_Erv29p COPII formation
   KLMA_80007_COP_coated [endoplasmic reticulum] => KLMA 80007 COP coated [cytoplasm]

4566. KLMA_80007_COPII_common_ERGLA_Ypt1p_Uso1p_bug1p_Bet3p_Bet5p_Trs20p_Trs23p_Trs31p_Trs33p COPII fusion
   H2O [cytoplasm] + GTP [cytoplasm] + KLMA 80007 COP coated [cytoplasm] => H+ [cytoplasm] + phosphate [cytoplasm] + GDP [cytoplasm] + KLMA_80007[Golgi] [Golgi]

4567. KLMA_80015_ERNG_FLI_NG_Cwh41p_complex ER Glycan trimming I
   3 H2O[endoplasmic reticulum] + KLMA_80015_G3M9 [endoplasmic reticulum] => 3 D-glucose[endoplasmic reticulum] + KLMA_80015_G2M9 [endoplasmic reticulum]

4568. KLMA_80015_ERNG_FLII_NG_Rot2p_complex ER Glycan trimming II
   3 H2O[endoplasmic reticulum] + KLMA_80015_G2M9 [endoplasmic reticulum] => 3 D-glucose[endoplasmic reticulum] + KLMA_80015_G1M9 [endoplasmic reticulum]

4569. KLMA_80015_ERNG_FLIII_NG_Rot2p_complex ER Glycan trimming III
   3 H2O[endoplasmic reticulum] + KLMA_80015_G1M9 [endoplasmic reticulum] => 3 D-glucose[endoplasmic reticulum] + KLMA_80015_M9 [endoplasmic reticulum]

4570. KLMA_80015_ERNG_FLIV_NG_Mns1p_complex ER demanosylation I
   3 H2O[endoplasmic reticulum] + KLMA_80015_M9 [endoplasmic reticulum] => 3 D-mannose [endoplasmic reticulum] + KLMA_80015_M8 [endoplasmic reticulum]

4571. KLMA_80015_M8_COPII_TransM_ERGL1B_sec_Sec12p_Sar1p_Sec23p_Sec24p_Bet1p_Bos1p_complex Pre budding complex forming for soluble proteins
   H2O[endoplasmic reticulum] + GTP [endoplasmic reticulum] + KLMA_80015_M8 [endoplasmic reticulum] => H+[endoplasmic reticulum] + GDP [endoplasmic reticulum] + phosphate [endoplasmic reticulum] + KLMA_80015_M8_COP_coated [endoplasmic reticulum]

4572. KLMA_80015_M8_COPII_common_ERGLA_Sec12p_Sar1p_Sec23p_Sec24p_Erv29p COPII formation
   KLMA_80015_M8_COP_coated [endoplasmic reticulum] => KLMA 80015 M8 COP coated [cytoplasm]

4573. KLMA_80015_M8_COPII_common_ERGLA_Ypt1p_Uso1p_bug1p_Bet3p_Bet5p_Trs20p_Trs23p_Trs31p_Trs33p COPII fusion
   H2O [cytoplasm] + GTP [cytoplasm] + KLMA 80015 M8 COP coated [cytoplasm] => H+ [cytoplasm] + phosphate [cytoplasm] + GDP [cytoplasm] + KLMA 80015 M8[Golgi] [Golgi]

4574. KLMA 80015 M9 ERAD misfold sec Kar2p complex
   15 H2O[endoplasmic reticulum] + 15 ATP [endoplasmic reticulum] + KLMA_80015_M9 [endoplasmic reticulum] => 15 H+[endoplasmic reticulum] + 15 phosphate [endoplasmic reticulum] + 15 ADP [endoplasmic reticulum] + KLMA_80015_M9_misf [endoplasmic reticulum]

4575. KLMA_80015_M9_ER demanosylation_s_ERAD3A_sec_Mns1p_complex
   3 H2O[endoplasmic reticulum] + KLMA_80015_M9_misf_G1 [endoplasmic reticulum] => 3 D-mannose [endoplasmic reticulum] + KLMA_80015_M9_misf_G2 [endoplasmic reticulum]

4576. KLMA_80015_M9_ERNG_FL_NG_Htm1p_Pdi1P complex ER demanosylation
   3 H2O[endoplasmic reticulum] + KLMA_80015_M9_misf_G2 [endoplasmic reticulum] => 3 D-mannose [endoplasmic reticulum] + KLMA_80015_M9_misf_G3 [endoplasmic reticulum]

4577. KLMA 80015 M9 cycle accumulation sec acc kar2p complex
   150 H2O[endoplasmic reticulum] + 150 ATP [endoplasmic reticulum] + KLMA_80015_M9_misf2 [endoplasmic reticulum] => 150 H+[endoplasmic reticulum] + 150 phosphate [endoplasmic reticulum] + 150 ADP [endoplasmic reticulum] + KLMA_80015_M9_misfolding_acc [endoplasmic reticulum]

4578. KLMA 80021 ERAD misfold sec Kar2p complex
   20 H2O[endoplasmic reticulum] + 20 ATP [endoplasmic reticulum] + KLMA_80021 [endoplasmic reticulum] => 20 H+[endoplasmic reticulum] + 20 phosphate [endoplasmic reticulum] + 20 ADP [endoplasmic reticulum] + KLMA_80021_misf [endoplasmic reticulum]

4579. KLMA_60281_GPI_the luminal part of the protein is attached to a GPI anchor via a phosphoethanolaminethe luminal part of the protein is attached to a GPI anchor via a phosphoethanolamine_GPIR_complex
   6-O-2-O-((2-aminoethyl)phosphoryl)-alpha-D-mannosyl-(1-2)-{alpha-D-mannosyl-2-O-((2-aminoethyl)phosphoryl)-(1-2)-alpha-D-mannosyl-(1-6)-2-O-((2-aminoethyl)phosphoryl)-alpha-D-mannosyl-(1-4)-alpha-D-glucosaminyl}-O-acyl-1-phosphatidyl-1D-myo-inositol [endoplasmic reticulum] + KLMA_60281 [endoplasmic reticulum] => H2O[endoplasmic reticulum] + KLMA_60281_GPI_G1 [endoplasmic reticulum]

4580. KLMA_60281_GPI_removes the acyl chain from the inositol_Bst1p
   KLMA_60281_GPI_G1 [endoplasmic reticulum] => palmitate [endoplasmic reticulum membrane] + KLMA_60281_GPI_G2 [endoplasmic reticulum]

4581. KLMA 80021 cycle accumulation sec acc kar2p complex
   200 H2O[endoplasmic reticulum] + 200 ATP [endoplasmic reticulum] + KLMA_80021_misf2 [endoplasmic reticulum] => 200 H+[endoplasmic reticulum] + 200 phosphate [endoplasmic reticulum] + 200 ADP [endoplasmic reticulum] + KLMA_80021_misfolding_acc [endoplasmic reticulum]

4582. KLMA_80021_COPII_TransM_ERGL1B_sec_Sec12p_Sar1p_Sec23p_Sec24p_Bet1p_Bos1p_complex Pre budding complex forming for soluble proteins
   H2O[endoplasmic reticulum] + GTP [endoplasmic reticulum] + KLMA_80021 [endoplasmic reticulum] => H+[endoplasmic reticulum] + GDP [endoplasmic reticulum] + phosphate [endoplasmic reticulum] + KLMA_80021_COP_coated [endoplasmic reticulum]

4583. KLMA_80021_COPII_common_ERGLA_Sec12p_Sar1p_Sec23p_Sec24p_Erv29p COPII formation
   KLMA_80021_COP_coated [endoplasmic reticulum] => KLMA 80021 COP coated [cytoplasm]

4584. KLMA_80021_COPII_common_ERGLA_Ypt1p_Uso1p_bug1p_Bet3p_Bet5p_Trs20p_Trs23p_Trs31p_Trs33p COPII fusion
   H2O [cytoplasm] + GTP [cytoplasm] + KLMA 80021 COP coated [cytoplasm] => H+ [cytoplasm] + phosphate [cytoplasm] + GDP [cytoplasm] + KLMA_80021[Golgi] [Golgi]

4585. KLMA_80037_OG_M1_ERNG_FLI_NG_Cwh41p_complex ER Glycan trimming I
   5 H2O[endoplasmic reticulum] + KLMA_80037_OG_M1_G3M9 [endoplasmic reticulum] => 5 D-glucose[endoplasmic reticulum] + KLMA_80037_OG_M1_G2M9 [endoplasmic reticulum]

4586. KLMA_80037_OG_M1_ERNG_FLII_NG_Rot2p_complex ER Glycan trimming II
   5 H2O[endoplasmic reticulum] + KLMA_80037_OG_M1_G2M9 [endoplasmic reticulum] => 5 D-glucose[endoplasmic reticulum] + KLMA_80037_OG_M1_G1M9 [endoplasmic reticulum]

4587. KLMA_80037_OG_M1_ERNG_FLIII_NG_Rot2p_complex ER Glycan trimming III
   5 H2O[endoplasmic reticulum] + KLMA_80037_OG_M1_G1M9 [endoplasmic reticulum] => 5 D-glucose[endoplasmic reticulum] + KLMA_80037_OG_M1_M9 [endoplasmic reticulum]

4588. KLMA_80037_OG_M1_ERNG_FLIV_NG_Mns1p_complex ER demanosylation I
   5 H2O[endoplasmic reticulum] + KLMA_80037_OG_M1_M9 [endoplasmic reticulum] => 5 D-mannose [endoplasmic reticulum] + KLMA_80037_OG_M1_M8 [endoplasmic reticulum]

4589. KLMA_80037_OG_M1_M8_COPII_TransM_ERGL1B_sec_Sec12p_Sar1p_Sec23p_Sec24p_Bet1p_Bos1p_complex Pre budding complex forming for soluble proteins
   H2O[endoplasmic reticulum] + GTP [endoplasmic reticulum] + KLMA_80037_OG_M1_M8 [endoplasmic reticulum] => H+[endoplasmic reticulum] + GDP [endoplasmic reticulum] + phosphate [endoplasmic reticulum] + KLMA_80037_OG_M1_M8_COP_coated [endoplasmic reticulum]

4590. KLMA_80037_OG_M1_M8_COPII_common_ERGLA_Sec12p_Sar1p_Sec23p_Sec24p_Erv29p COPII formation
   KLMA_80037_OG_M1_M8_COP_coated [endoplasmic reticulum] => KLMA 80037 OG M1 M8 COP coated [cytoplasm]

4591. KLMA_80037_OG_M1_M8_COPII_common_ERGLA_Ypt1p_Uso1p_bug1p_Bet3p_Bet5p_Trs20p_Trs23p_Trs31p_Trs33p COPII fusion
   H2O [cytoplasm] + GTP [cytoplasm] + KLMA 80037 OG M1 M8 COP coated [cytoplasm] => H+ [cytoplasm] + phosphate [cytoplasm] + GDP [cytoplasm] + KLMA 80037 OG M1 M8[Golgi] [Golgi]

4592. KLMA 80037 OG M1 M9 ERAD misfold sec Kar2p complex
   14 H2O[endoplasmic reticulum] + 14 ATP [endoplasmic reticulum] + KLMA_80037_OG_M1_M9 [endoplasmic reticulum] => 14 H+[endoplasmic reticulum] + 14 phosphate [endoplasmic reticulum] + 14 ADP [endoplasmic reticulum] + KLMA_80037_OG_M1_M9_misf [endoplasmic reticulum]

4593. KLMA_80037_OG_M1_M9_ER demanosylation_s_ERAD3A_sec_Mns1p_complex
   5 H2O[endoplasmic reticulum] + KLMA_80037_OG_M1_M9_misf_G1 [endoplasmic reticulum] => 5 D-mannose [endoplasmic reticulum] + KLMA_80037_OG_M1_M9_misf_G2 [endoplasmic reticulum]

4594. KLMA_80037_OG_M1_M9_ERNG_FL_NG_Htm1p_Pdi1P complex ER demanosylation
   5 H2O[endoplasmic reticulum] + KLMA_80037_OG_M1_M9_misf_G2 [endoplasmic reticulum] => 5 D-mannose [endoplasmic reticulum] + KLMA_80037_OG_M1_M9_misf_G3 [endoplasmic reticulum]

4595. KLMA 80037 OG M1 M9 cycle accumulation sec acc kar2p complex
   140 H2O[endoplasmic reticulum] + 140 ATP [endoplasmic reticulum] + KLMA_80037_OG_M1_M9_misf2 [endoplasmic reticulum] => 140 H+[endoplasmic reticulum] + 140 phosphate [endoplasmic reticulum] + 140 ADP [endoplasmic reticulum] + KLMA_80037_OG_M1_M9_misfolding_acc [endoplasmic reticulum]

4596. KLMA 80045 ERAD misfold sec Kar2p complex
   7 H2O[endoplasmic reticulum] + 7 ATP [endoplasmic reticulum] + KLMA_80045 [endoplasmic reticulum] => 7 H+[endoplasmic reticulum] + 7 phosphate [endoplasmic reticulum] + 7 ADP [endoplasmic reticulum] + KLMA_80045_misf [endoplasmic reticulum]

4597. KLMA 80045 cycle accumulation sec acc kar2p complex
   70 H2O[endoplasmic reticulum] + 70 ATP [endoplasmic reticulum] + KLMA_80045_misf2 [endoplasmic reticulum] => 70 H+[endoplasmic reticulum] + 70 phosphate [endoplasmic reticulum] + 70 ADP [endoplasmic reticulum] + KLMA_80045_misfolding_acc [endoplasmic reticulum]

4598. KLMA_80045_s_COPII_normal_ERGL1A_sec_Sec12p_Sar1p_Sec23p_Sec24p_Erv29p_Bet1p_Bos1p_complex Pre budding complex forming for soluble proteins
   H2O[endoplasmic reticulum] + GTP [endoplasmic reticulum] + KLMA_80045 [endoplasmic reticulum] => H+[endoplasmic reticulum] + GDP [endoplasmic reticulum] + phosphate [endoplasmic reticulum] + KLMA_80045_COP_coated [endoplasmic reticulum]

4599. KLMA_80045_COPII_common_ERGLA_Sec12p_Sar1p_Sec23p_Sec24p_Erv29p COPII formation
   KLMA_80045_COP_coated [endoplasmic reticulum] => KLMA 80045 COP coated [cytoplasm]

4600. KLMA_80045_COPII_common_ERGLA_Ypt1p_Uso1p_bug1p_Bet3p_Bet5p_Trs20p_Trs23p_Trs31p_Trs33p COPII fusion
   H2O [cytoplasm] + GTP [cytoplasm] + KLMA 80045 COP coated [cytoplasm] => H+ [cytoplasm] + phosphate [cytoplasm] + GDP [cytoplasm] + KLMA_80045[Golgi] [Golgi]

4601. KLMA_80049_ERNG_FLI_NG_Cwh41p_complex ER Glycan trimming I
   3 H2O[endoplasmic reticulum] + KLMA_80049_G3M9 [endoplasmic reticulum] => 3 D-glucose[endoplasmic reticulum] + KLMA_80049_G2M9 [endoplasmic reticulum]

4602. KLMA_80049_ERNG_FLII_NG_Rot2p_complex ER Glycan trimming II
   3 H2O[endoplasmic reticulum] + KLMA_80049_G2M9 [endoplasmic reticulum] => 3 D-glucose[endoplasmic reticulum] + KLMA_80049_G1M9 [endoplasmic reticulum]

4603. KLMA_80049_ERNG_FLIII_NG_Rot2p_complex ER Glycan trimming III
   3 H2O[endoplasmic reticulum] + KLMA_80049_G1M9 [endoplasmic reticulum] => 3 D-glucose[endoplasmic reticulum] + KLMA_80049_M9 [endoplasmic reticulum]

4604. KLMA_80049_ERNG_FLIV_NG_Mns1p_complex ER demanosylation I
   3 H2O[endoplasmic reticulum] + KLMA_80049_M9 [endoplasmic reticulum] => 3 D-mannose [endoplasmic reticulum] + KLMA_80049_M8 [endoplasmic reticulum]

4605. KLMA_80049_M8_COPII_TransM_ERGL1B_sec_Sec12p_Sar1p_Sec23p_Sec24p_Bet1p_Bos1p_complex Pre budding complex forming for soluble proteins
   H2O[endoplasmic reticulum] + GTP [endoplasmic reticulum] + KLMA_80049_M8 [endoplasmic reticulum] => H+[endoplasmic reticulum] + GDP [endoplasmic reticulum] + phosphate [endoplasmic reticulum] + KLMA_80049_M8_COP_coated [endoplasmic reticulum]

4606. KLMA_80049_M8_COPII_common_ERGLA_Sec12p_Sar1p_Sec23p_Sec24p_Erv29p COPII formation
   KLMA_80049_M8_COP_coated [endoplasmic reticulum] => KLMA 80049 M8 COP coated [cytoplasm]

4607. KLMA_80049_M8_COPII_common_ERGLA_Ypt1p_Uso1p_bug1p_Bet3p_Bet5p_Trs20p_Trs23p_Trs31p_Trs33p COPII fusion
   H2O [cytoplasm] + GTP [cytoplasm] + KLMA 80049 M8 COP coated [cytoplasm] => H+ [cytoplasm] + phosphate [cytoplasm] + GDP [cytoplasm] + KLMA 80049 M8[Golgi] [Golgi]

4608. KLMA 80049 M9 ERAD misfold sec Kar2p complex
   13 H2O[endoplasmic reticulum] + 13 ATP [endoplasmic reticulum] + KLMA_80049_M9 [endoplasmic reticulum] => 13 H+[endoplasmic reticulum] + 13 phosphate [endoplasmic reticulum] + 13 ADP [endoplasmic reticulum] + KLMA_80049_M9_misf [endoplasmic reticulum]

4609. KLMA_80049_M9_ER demanosylation_s_ERAD3A_sec_Mns1p_complex
   3 H2O[endoplasmic reticulum] + KLMA_80049_M9_misf_G1 [endoplasmic reticulum] => 3 D-mannose [endoplasmic reticulum] + KLMA_80049_M9_misf_G2 [endoplasmic reticulum]

4610. KLMA_80049_M9_ERNG_FL_NG_Htm1p_Pdi1P complex ER demanosylation
   3 H2O[endoplasmic reticulum] + KLMA_80049_M9_misf_G2 [endoplasmic reticulum] => 3 D-mannose [endoplasmic reticulum] + KLMA_80049_M9_misf_G3 [endoplasmic reticulum]

4611. KLMA 80049 M9 cycle accumulation sec acc kar2p complex
   130 H2O[endoplasmic reticulum] + 130 ATP [endoplasmic reticulum] + KLMA_80049_M9_misf2 [endoplasmic reticulum] => 130 H+[endoplasmic reticulum] + 130 phosphate [endoplasmic reticulum] + 130 ADP [endoplasmic reticulum] + KLMA_80049_M9_misfolding_acc [endoplasmic reticulum]

4612. KLMA 80054 ERAD misfold sec Kar2p complex
   14 H2O[endoplasmic reticulum] + 14 ATP [endoplasmic reticulum] + KLMA_80054 [endoplasmic reticulum] => 14 H+[endoplasmic reticulum] + 14 phosphate [endoplasmic reticulum] + 14 ADP [endoplasmic reticulum] + KLMA_80054_misf [endoplasmic reticulum]

4613. KLMA 80054 cycle accumulation sec acc kar2p complex
   140 H2O[endoplasmic reticulum] + 140 ATP [endoplasmic reticulum] + KLMA_80054_misf2 [endoplasmic reticulum] => 140 H+[endoplasmic reticulum] + 140 phosphate [endoplasmic reticulum] + 140 ADP [endoplasmic reticulum] + KLMA_80054_misfolding_acc [endoplasmic reticulum]

4614. KLMA_80054_COPII_TransM_ERGL1B_sec_Sec12p_Sar1p_Sec23p_Sec24p_Bet1p_Bos1p_complex Pre budding complex forming for soluble proteins
   H2O[endoplasmic reticulum] + GTP [endoplasmic reticulum] + KLMA_80054 [endoplasmic reticulum] => H+[endoplasmic reticulum] + GDP [endoplasmic reticulum] + phosphate [endoplasmic reticulum] + KLMA_80054_COP_coated [endoplasmic reticulum]

4615. KLMA_80054_COPII_common_ERGLA_Sec12p_Sar1p_Sec23p_Sec24p_Erv29p COPII formation
   KLMA_80054_COP_coated [endoplasmic reticulum] => KLMA 80054 COP coated [cytoplasm]

4616. KLMA_80054_COPII_common_ERGLA_Ypt1p_Uso1p_bug1p_Bet3p_Bet5p_Trs20p_Trs23p_Trs31p_Trs33p COPII fusion
   H2O [cytoplasm] + GTP [cytoplasm] + KLMA 80054 COP coated [cytoplasm] => H+ [cytoplasm] + phosphate [cytoplasm] + GDP [cytoplasm] + KLMA_80054[Golgi] [Golgi]

4617. KLMA_80062_ERNG_FLI_NG_Cwh41p_complex ER Glycan trimming I
   H2O[endoplasmic reticulum] + KLMA_80062_G3M9 [endoplasmic reticulum] => D-glucose[endoplasmic reticulum] + KLMA_80062_G2M9 [endoplasmic reticulum]

4618. KLMA_80062_ERNG_FLII_NG_Rot2p_complex ER Glycan trimming II
   H2O[endoplasmic reticulum] + KLMA_80062_G2M9 [endoplasmic reticulum] => D-glucose[endoplasmic reticulum] + KLMA_80062_G1M9 [endoplasmic reticulum]

4619. KLMA_80062_ERNG_FLIII_NG_Rot2p_complex ER Glycan trimming III
   H2O[endoplasmic reticulum] + KLMA_80062_G1M9 [endoplasmic reticulum] => D-glucose[endoplasmic reticulum] + KLMA_80062_M9 [endoplasmic reticulum]

4620. KLMA_80062_ERNG_FLIV_NG_Mns1p_complex ER demanosylation I
   H2O[endoplasmic reticulum] + KLMA_80062_M9 [endoplasmic reticulum] => D-mannose [endoplasmic reticulum] + KLMA_80062_M8 [endoplasmic reticulum]

4621. KLMA_80062_M8_COPII_TransM_ERGL1B_sec_Sec12p_Sar1p_Sec23p_Sec24p_Bet1p_Bos1p_complex Pre budding complex forming for soluble proteins
   H2O[endoplasmic reticulum] + GTP [endoplasmic reticulum] + KLMA_80062_M8 [endoplasmic reticulum] => H+[endoplasmic reticulum] + GDP [endoplasmic reticulum] + phosphate [endoplasmic reticulum] + KLMA_80062_M8_COP_coated [endoplasmic reticulum]

4622. KLMA_80062_M8_COPII_common_ERGLA_Sec12p_Sar1p_Sec23p_Sec24p_Erv29p COPII formation
   KLMA_80062_M8_COP_coated [endoplasmic reticulum] => KLMA 80062 M8 COP coated [cytoplasm]

4623. KLMA_80062_M8_COPII_common_ERGLA_Ypt1p_Uso1p_bug1p_Bet3p_Bet5p_Trs20p_Trs23p_Trs31p_Trs33p COPII fusion
   H2O [cytoplasm] + GTP [cytoplasm] + KLMA 80062 M8 COP coated [cytoplasm] => H+ [cytoplasm] + phosphate [cytoplasm] + GDP [cytoplasm] + KLMA 80062 M8[Golgi] [Golgi]

4624. KLMA 80062 M9 ERAD misfold sec Kar2p complex
   19 H2O[endoplasmic reticulum] + 19 ATP [endoplasmic reticulum] + KLMA_80062_M9 [endoplasmic reticulum] => 19 H+[endoplasmic reticulum] + 19 phosphate [endoplasmic reticulum] + 19 ADP [endoplasmic reticulum] + KLMA_80062_M9_misf [endoplasmic reticulum]

4625. KLMA_80062_M9_ER demanosylation_s_ERAD3A_sec_Mns1p_complex
   H2O[endoplasmic reticulum] + KLMA_80062_M9_misf_G1 [endoplasmic reticulum] => D-mannose [endoplasmic reticulum] + KLMA_80062_M9_misf_G2 [endoplasmic reticulum]

Subsystem: Transport